Lipopolysaccharide biosynthesis in an organism or community that the file does not name
Subsystem of bin40.mdl (vicru93/Community-scale-metabolic-modelling-in-AD), a genome-scale metabolic model of an organism or community that the file does not name. It holds 12 reactions and 2 genes.
The model file names no subsystems; reactions are grouped by the subsystem or pathway that their identifiers have in BiGG, VMH, KEGG or MetaCyc, so a group may be only a fragment of its pathway.

1. (R)-3-Hydroxytetradecanoly-[acyl-carrier-protein]:UDP-N-acetyl-glucosamine 3-O-(3-hydroxytetradecanoyl)transferase (rxn06729_c0), EC 2.3.1.129
   UDP-N-acetylglucosamine + H+ + HMA => UDP-3-O-(beta-hydroxymyristoyl)-N-acetylglucosamine + ACP  (cytosol)
   Genes: bin40.fa_assembly.RAST.CDS.416 and bin40.fa_assembly.RAST.CDS.416_mRNA

2. UDP-3-O-[(3R)-3-hydroxymyristoyl]-N-acetylglucosamine amidohydrolase (rxn03146_c0), EC 3.5.1.108
   H2O + UDP-3-O-(beta-hydroxymyristoyl)-N-acetylglucosamine => Acetate + UDP-3-O-(beta-hydroxymyristoyl)-D-glucosamine  (cytosol)

3. (3R)-3-hydroxymyristoyl-[acyl-carrier protein]:UDP-3-O-[(3R)-3-hydroxymyristoyl]-alpha-D-glucosamine N-acetyltransferase (rxn06723_c0), EC 2.3.1.191
   UDP-3-O-(beta-hydroxymyristoyl)-D-glucosamine + HMA => UDP-2,3-bis(3-hydroxytetradecanoyl)glucosamine + ACP  (cytosol)

4. UDP-2,3-bis(3-hydroxytetradecanoyl)glucosamine:2,3-bis-(3-hydroxytetradecanoyl)-alpha-D-glucosaminyl-1-phosphate 2,3-bis(3-hydroxytetradecanoyl)-glucosaminyltransferase (rxn03159_c0), EC 2.4.1.182
   UDP-2,3-bis(3-hydroxytetradecanoyl)glucosamine + Lipid X => UDP + Lipid A disaccharide  (cytosol)

5. ATP:2,3,2',3'-tetrakis(3-hydroxytetradecanoyl)-D-glucosaminyl-beta-D-1,6-glucosaminyl-alpha-phosphate 4-O'-phosphotransferase (rxn03181_c0), EC 2.7.1.130
   Lipid A disaccharide + ATP => Lipid IV(A) + ADP + H+  (cytosol)

6. CMP-3-deoxy-D-manno-oct-2-ulosonate:lipid IVA 3-deoxy-D-manno-oct-2-ulosonate transferase (rxn03182_c0), EC 2.4.99.12
   CMP-KDO + Lipid IV(A) => CMP + H+ + KDO-lipid IV(A)  (cytosol)

7. CMP-3-deoxy-D-manno-oct-2-ulosonate:(KDO)-lipid IVA 3-deoxy-D-manno-oct-2-ulosonate transferase (rxn03439_c0), EC 2.4.99.13
   KDO-lipid IV(A) + CMP-KDO => CMP + H+ + kdo2-lipid iva  (cytosol)

8. Endotoxin Synthesis (lauroyl transferase) (rxn06865_c0), EC 2.3.1.241, 2.3.1.-
   kdo2-lipid iva + Dodecanoyl-ACP => Lauroyl-KDO2-lipid IV(A) + ACP  (cytosol)

9. UDP-2,3-bis[(3R)-3-hydroxymyristoyl]-alpha-D-glucosamine 2,3-bis[(3R)-3-hydroxymyristoyl]-beta-D-glucosaminyl 1-phosphate phosphohydrolase (rxn03130_c0), EC 3.6.1.54
   H2O + UDP-2,3-bis(3-hydroxytetradecanoyl)glucosamine => 2 H+ + UMP + Lipid X  (cytosol)

10. phosphoenolpyruvate:D-arabinose-5-phosphate C-(1-carboxyvinyl)transferase (phosphate-hydrolysing, 2-carboxy-2-oxoethyl-forming) (rxn02331_c0), EC 4.1.2.16, 2.5.1.55
   H2O + Phosphoenolpyruvate + D-Arabinose5-phosphate => 3-Deoxy-D-manno-octulosonate8-phosphate + Phosphate  (cytosol)

11. 3-Deoxy-D-manno-octulosonate-8-phosphate 8-phosphohydrolase (rxn02404_c0), EC 3.1.3.45
   H2O + 3-Deoxy-D-manno-octulosonate8-phosphate => KDO + Phosphate  (cytosol)

12. CTP:3-deoxy-D-manno-octulosonate cytidylyltransferase (rxn02405_c0), EC 2.7.7.38
   CTP + KDO => CMP-KDO + PPi + H+  (cytosol)